2702.495 (emmamglass/bacterialvaginosis_interactions): Pyrimidine metabolism
Organism: Gardnerella vaginalis
29 reactions and 32 genes.
The model file names no subsystems; reactions are grouped by the subsystem or pathway that their identifiers have in BiGG, VMH, KEGG or MetaCyc, so a group may be only a fragment of its pathway.
Gene identifiers with a prefix, such as prag:EKN56_03970, appear to be sequence matches in KEGG and can belong to other species.

reaction | equation | compartment | EC | gene rule | PMID
rxn15049_c: Cytidine-5'-Monophosphate Phosphoribohydrolase | CMP + H2O ⇌ Cytosine + alpha-D-Ribose 5-phosphate | cytosol | 3.2.2.10 | prag:EKN56_03970 | -
rxn38060_c: CARBPSYN-RXN | H2CO3 + H2O + 2 ATP + L-Glutamine → 2 ADP + Phosphate + L-Glutamate + 2 H+ + Carbamoylphosphate | cytosol | 6.3.5.5 | gva:HMPREF0424_0917 or gva:HMPREF0424_0918 or haxi:HAALTHF_04080n | -
rxn35448_c: ASPCARBTRANS-RXN | L-Aspartate + Carbamoylphosphate → N-Carbamoyl-L-aspartate + Phosphate + H+ | cytosol | 2.1.3.2 | gva:HMPREF0424_0927 | -
rxn35449_c: Dihydroorotase | H+ + N-Carbamoyl-L-aspartate ⇌ S-Dihydroorotate + H2O | cytosol | 3.5.2.3 | gva:HMPREF0424_0926 | -
rxn01361_c: (S)-Dihydroorotate:Nad+ Oxidoreductase | NAD + S-Dihydroorotate ⇌ NADH + H+ + Orotate | cytosol | 1.3.1.14, 1.3.3.2 | gva:HMPREF0424_0923 | -
rxn38243_c: OPRT | PPi + H+ + Orotidylic acid ⇌ Orotate + PRPP | cytosol | 2.4.2.10 | gva:HMPREF0424_0921 | -
rxn29942_c: UMP diphosphorylase | Uracil + PRPP → PPi + H+ + UMP | cytosol | 2.4.2.9 | gva:HMPREF0424_0079 | -
rxn32095_c: Ump Kinase | UMP + ATP + H+ ⇌ ADP + UDP | cytosol | 2.7.4.14, 2.7.4.22, 2.7.4.4 | gvg:HMPREF0421_20809 or celh:GXP71_06300 | -
rxn01516_c: dTTP:uridine 5'-phosphotransferase | TTP + Uridine ⇌ H+ + UMP + dTDP | cytosol | 2.7.1.48 | - | -
rxn33672_c: Thymidylate Kinase | dTMP + ATP + H+ ⇌ dTDP + ADP | cytosol | 2.7.4.12, 2.7.4.13, 2.7.4.9 | gva:HMPREF0424_1272 | -
rxn31423_c: (S)-dihydroorotate:quinone oxidoreductase | Chinone + S-Dihydroorotate ⇌ Quinol + Orotate | cytosol | 1.3.5.2 | gva:HMPREF0424_0305 | -
rxn38244_c: ODCase | Orotidylic acid + H+ → CO2 + UMP | cytosol | 4.1.1.23 | gva:HMPREF0424_0916 or gva:HMPREF0424_0925 | -
rxn27766_c: Cytidylate Kinase | ATP + CMP + H+ ⇌ ADP + CDP | cytosol | 2.7.4.14, 2.7.4.25 | celh:GXP71_06300 | -
rxn30430_c: 2'-Deoxycytidine diphosphate:oxidized-thioredoxin 2'-oxidoreductase | CDP + trdrd ⇌ dCDP + H2O + trdox | cytosol | 1.17.4.1 | jpo:G7058_09485 or gva:HMPREF0424_0177 or naa:Nps_03390 | -
rxn28376_c: Cytidylate Kinase | dCMP + ATP + H+ ⇌ ADP + dCDP | cytosol | 2.7.4.14, 2.7.4.25 | celh:GXP71_06300 | -
rxn32758_c: Thioredoxin Reductase (Nadph) | trdox + NADPH + H+ ⇌ trdrd + NADP | cytosol | 1.6.4.5, 1.8.1.9 | ffa:FFWV33_10370 or tsm:ASU32_13775 or gva:HMPREF0424_0054 or sfu:Sfum_3874 | -
rxn30431_c: 2'-Deoxyuridine 5'-diphosphate:oxidized-thioredoxin | UDP + trdrd ⇌ dUDP + H2O + trdox | cytosol | 1.17.4.1 | jpo:G7058_09485 or gva:HMPREF0424_0177 or naa:Nps_03390 | -
rxn30447_c: ATP:dUMP phosphotransferase | dUMP + ATP + H+ ⇌ ADP + dUDP | cytosol | 2.7.4.4, 2.7.4.9 | gva:HMPREF0424_1272 | -
rxn01678_c: Atp:Dudp Phosphotransferase | ATP + dUDP ⇌ ADP + dUTP | cytosol | 2.7.4.6 | - | -
rxn32257_c: Dutp Pyrophosphatase | dUTP + H2O → PPi + 2 H+ + dUMP | cytosol | 3.6.1.19, 3.6.1.23 | gva:HMPREF0424_0340 or gva:HMPREF0424_0703 or cst:CLOST_0588 | -
rxn32556_c: 5,10-Methylenetetrahydrofolate:dUMP C-methyltransferase | 5-10-Methylenetetrahydrofolate + dUMP → dTMP + Dihydrofolate | cytosol | 2.1.1.45 | gva:HMPREF0424_0404 | -
rxn32567_c: Dctp Deaminase | dCTP + H2O + H+ ⇌ NH3 + dUTP | cytosol | 3.5.4.13 | gva:HMPREF0424_1348 | -
rxn02375_c: ATP:pseudouridine 5'-phosphotransferase | Pseudouridine + ATP ⇌ Pseudouridine 5'-phosphate + ADP + H+ | cytosol | 2.7.1.83 | gva:HMPREF0424_0317 | -
rxn01799_c: deoxyuridine:orthophosphate 2-deoxy-D-ribosyltransferase | Deoxyuridine + Phosphate ⇌ Uracil + deoxyribose-1-phosphate | cytosol | 2.4.2.1, 2.4.2.23, 2.4.2.3 | atm:ANT_25940 | -
rxn01366_c: Uridine:Phosphate Alpha-D-Ribosyltransferase | Uridine + Phosphate ⇌ Uracil + Ribose 1-phosphate | cytosol | 2.4.2.2, 2.4.2.3 | atm:ANT_25940 | -
rxn00714_c: P1,P4-Bis(5'-Uridyl)-Tetraphosphate Uridylohydrolase | UppppU + H2O → UTP + H+ + UMP | cytosol | 3.6.1.17 | pas:Pars_2202 or tth:TT_C1859 | -
rxn33242_c: CTP synthase | UTP + H2O + ATP + L-Glutamine → ADP + Phosphate + L-Glutamate + CTP + 2 H+ | cytosol | 6.3.4.2 | gva:HMPREF0424_0382 | -
rxn00407_c: CTP aminohydrolase | H2O + CTP + H+ ⇌ NH3 + UTP | cytosol | 3.5.4.13 | gva:HMPREF0424_1348 | -
rxn32058_c: Utp:Ammonia Ligase (Adp-Forming) | ATP + NH3 + UTP → ADP + Phosphate + CTP + 2 H+ | cytosol | 6.3.4.2 | gva:HMPREF0424_0382 | -

Genes: ffa:FFWV33_10370, tsm:ASU32_13775, gva:HMPREF0424_0054, sfu:Sfum_3874, jpo:G7058_09485, gva:HMPREF0424_0177, naa:Nps_03390, gva:HMPREF0424_0927, prag:EKN56_03970, gvg:HMPREF0421_20809, celh:GXP71_06300, gva:HMPREF0424_1272, gva:HMPREF0424_0404, gva:HMPREF0424_0917, gva:HMPREF0424_0918, haxi:HAALTHF_04080n, gva:HMPREF0424_0382, gva:HMPREF0424_0916, gva:HMPREF0424_0925, gva:HMPREF0424_0926, gva:HMPREF0424_0921, gva:HMPREF0424_0340, gva:HMPREF0424_0703, cst:CLOST_0588, gva:HMPREF0424_0317, gva:HMPREF0424_0923, gva:HMPREF0424_0305, atm:ANT_25940, pas:Pars_2202, tth:TT_C1859, gva:HMPREF0424_0079, gva:HMPREF0424_1348